One subsystem of AGORA2 Escherichia coli KTE172, a genome-scale metabolic model of Escherichia coli KTE172, version 2.01: 8 reactions and 13 genes.

reaction | equation | compartment | EC | gene rule | PMID
(5-Glutamyl)-peptide:amino-acid 5-glutamyltransferase | L-3-Cyanoalanine + L-glutamate + H+ <-> gamma-Glutamyl-beta-cyanoalanine + H2O | cytosol | 2.3.2.2 | G434_RS11245 | -
(5-Glutamyl)-peptide:amino-acid 5-glutamyltransferase | L-3-Cyanoalanine + L-glutamate + 2 H+ -> gamma-Glutamyl-3-aminopropiononitrile + CO2 + H2O | cytosol | 2.3.2.2 | G434_RS11245 | -
Alanyl Aminopeptidase (Cys-Gly) | L-cysteinylglycine + H2O -> L-cysteine + Glycine | cytosol | 3.4.11.1, 3.4.11.2, 3.4.11.23, 3.4.13.-, 3.4.13.18 | G434_RS05290 or G434_RS07020 or G434_RS16565 or G434_RS01160 or G434_RS04625 or G434_RS01695 or G434_RS15925 or (G434_RS01695 or G434_RS06555) | -
Gamma-Glutamylcysteine Synthetase | ATP + L-cysteine + L-glutamate -> ADP + gamma-L-Glutamyl-L-cysteine + H+ + phosphate | cytosol | 6.3.2.2 | G434_RS15135 | -
Glutathione Synthetase | ATP + gamma-L-Glutamyl-L-cysteine + Glycine -> ADP + Reduced glutathione + H+ + phosphate | cytosol | 6.3.2.3 | G434_RS13760 | -
Glutathione Peroxidase | 2 Reduced glutathione + Hydrogen peroxide -> Oxidized glutathione + 2 H2O | cytosol | 1.11.1.9 | G434_RS20540 | -
glutathione disulfide reductase | 2 Reduced glutathione + NADP+ <-> Oxidized glutathione + H+ + NADPH | cytosol | 1.8.1.7 | G434_RS10870 | -
Gamma-glutamyltransferase | L-cysteinylglycine + L-glutamate -> Reduced glutathione + H2O | cytosol | 2.3.2.2 | G434_RS11245 | -

Subsystem: Glutathione metabolism